242619.8 (emmamglass/PATHGENN): Biotin metabolism
Organism: Porphyromonas gingivalis W83
7 reactions and 7 genes.
The model file names no subsystems; reactions are grouped by the subsystem or pathway that their identifiers have in BiGG, VMH, KEGG or MetaCyc, so a group may be only a fragment of its pathway.
Identifiers like pgi:PG_1601 are KEGG genes, often of other species, which seem to stand in for this genome's matching genes.

reaction | equation | compartment | EC | gene rule | PMID
rxn00792_c: Biotin:CoA ligase (AMP-forming) | BIOT + ATP → Biotinyl-5-AMP + PPi | cytosol | 6.2.1.11, 6.3.4.10, 6.3.4.11 | pgi:PG_1601 | -
rxn06864_c: Biotinyl-5'-AMP:apo-[carboxylase] ligase (AMP-forming) | Apo-[carboxylase] + Biotinyl-5-AMP ⇌ Holo-[carboxylase] + AMP + 2 H+ | cytosol | 6.3.4.10, 6.3.4.11, 6.3.4.15 | pgi:PG_1601 | -
rxn02297_c: 6-Carboxyhexanoyl-Coa:L-Alanine C-Carboxyhexanoyltransferase (Decarboxylating) | Pimeloyl-CoA + L-Alanine + H+ ⇌ 8-Amino-7-oxononanoate + CoA + CO2 | cytosol | 2.3.1.47 | pgi:PG_1195 or pgi:PG_1780 | -
rxn27779_c: 7,8-diaminonanoate transaminase | S-Adenosyl-L-methionine + 8-Amino-7-oxononanoate ⇌ S-Adenosyl-4-methylthio-2-oxobutanoate + 7-8-Diaminononanoate | cytosol | 2.6.1.62 | pgi:PG_2080 | -
rxn27785_c: 7,8-Diaminononanoate:carbon-dioxide cyclo-ligase | 7-8-Diaminononanoate + ATP + CO2 → Dethiobiotin + ADP + Phosphate + 3 H+ | cytosol | 6.3.3.3 | pgi:PG_2053 | -
rxn16385_c: S-Adenosyl-L-Methionine:Malonyl-Coa O-Methyltransferase | Malonyl-CoA + S-Adenosyl-L-methionine ⇌ Malonyl-CoA methyl ester + S-Adenosyl-homocysteine | cytosol | 2.1.1.197 | pgi:PG_1619 | -
rxn16573_c: Pimelyl-[Acyl-Carrier Protein] Methyl Ester Hydrolase | O-[S-(6-methoxycarbonylhexanoyl)pantetheine-4'-phosphoryl]-L-serine(1-) residue + H2O ⇌ 7-Hydroxy-7-oxoheptanoyl-[acyl-carrier protein] + Methanol | cytosol | 3.1.1.85 | pgn:PGN_0468 | -